crotonyl-CoA/ethylmalonyl-CoA/hydroxybutyryl-CoA cycle (engineered) in an organism or community that the file does not name
Subsystem of BPE_RA7 (Devlin-Moyer/macaw), a genome-scale metabolic model of an organism or community that the file does not name. It holds 3 reactions and 4 genes.

- 4-hydroxybutanoate + ATP + CoA → 4-hydroxybutanoyl-CoA + ADP + phosphate in the system. 4-hydroxybutyrate:CoA ligase (ADP-forming), encoded by BP0661 or BP1350.
- acetyl-CoA + glyoxylate + H2O → CoA + (S)-malate + H+ in the system. malate synthase A;malate synthase G (EC 2.3.3.9), encoded by BP3680.
- oxygen + propanoyl-CoA → acryloyl-CoA + hydrogen peroxide in the system. propanoyl-CoA oxidase (EC 1.3.3.6), encoded by BP1537. PMID 24497638.

Genes: BP0661, BP1350, BP3680, BP1537